SRR9206303.asm1 (Gibbons-Lab/2021_microbiome_course_data): Secondary transporters
Organism: an organism or community that the file does not name
3 reactions and 3 genes.
The model file names no subsystems; reactions are grouped by the subsystem or pathway that their identifiers have in BiGG, VMH, KEGG or MetaCyc, so a group may be only a fragment of its pathway.

- Calcium [cytosol] + Sodium [extracellular space] ⇌ Calcium [extracellular space] + Sodium [cytosol]. CAt6, encoded by k141_35_58. Rhea 29255, 29256; MetaNetX MNXR96460.
- Beta D-Galactose [extracellular space] + H+ [extracellular space] → Beta D-Galactose [cytosol] + H+ [cytosol]. GALt2_3, no gene assigned.
- H+ [extracellular space] + Sodium [extracellular space] → H+ [cytosol] + Sodium [cytosol]. NAt6, encoded by k141_13_26 or k141_43_14.

Genes: k141_35_58, k141_13_26, k141_43_14